One subsystem of Path2Models BMID000000142728, a genome-scale metabolic model of Mycobacterium chubuense (strain NBB4): 16 reactions and 17 genes.
The model assigns no subsystems; reactions are grouped by the KEGG pathway of their KEGG reaction, so a group may be only a fragment of its pathway. Arrows are two-way because the pipeline did not curate directions.

reaction | equation | compartment | EC | gene rule | PMID
D-fructose-1,6-bisphosphate D-glyceraldehyde-3-phosphate-lyase (glycerone-phosphate-forming) | D-fructofuranose 1,6-bisphosphate(4-) <-> D-glyceraldehyde 3-phosphate + glycerone phosphate | intracellular | 4.1.2.13 | Mycch_0434 or Mycch_2588 | -
D-glyceraldehyde-3-phosphate:NAD+ oxidoreductase (phosphorylating) | H(+) + NADH(2-) + 3-phosphonato-D-glyceroyl phosphate(4-) <-> D-glyceraldehyde 3-phosphate + NAD(+) + phosphate | intracellular | 1.2.1.12, 1.2.1.13, 1.2.1.59 | Mycch_2428 | -
D-glyceraldehyde-3-phosphate aldose-ketose-isomerase | glycerone phosphate <-> D-glyceraldehyde 3-phosphate | intracellular | 5.3.1.1 | Mycch_2430 | -
Sedoheptulose-7-phosphate:D-glyceraldehyde-3-phosphate glycolaldehyde transferase | sedoheptulose 7-phosphate(2-) + D-glyceraldehyde 3-phosphate <-> D-xylulose 5-phosphate(2-) + D-ribose 5-phosphate | intracellular | 2.2.1.1 | Mycch_2442 | -
D-ribose-5-phosphate aldose-ketose-isomerase | D-ribulose 5-phosphate(2-) <-> D-ribose 5-phosphate | intracellular | 5.3.1.20, 5.3.1.6 | Mycch_3016 or Mycch_3487 | -
D-Ribulose-5-phosphate 3-epimerase | D-xylulose 5-phosphate(2-) <-> D-ribulose 5-phosphate(2-) | intracellular | 5.1.3.1 | Mycch_2413 | -
D-Fructose 6-phosphate:D-glyceraldehyde-3-phosphate glycolaldehyde transferase | D-xylulose 5-phosphate(2-) + D-erythrose 4-phosphate(2-) <-> D-glyceraldehyde 3-phosphate + beta-D-fructofuranose 6-phosphate(2-) | intracellular | 2.2.1.1 | Mycch_2442 | -
D-glyceraldehyde-3-phosphate:NADP+ oxidoreductase (phosphorylating) | H(+) + 3-phosphonato-D-glyceroyl phosphate(4-) + NADPH <-> NADP(+) + D-glyceraldehyde 3-phosphate + phosphate | intracellular | 1.2.1.13, 1.2.1.59 | Mycch_2428 | -
D-Fructose-1,6-bisphosphate 1-phosphohydrolase | H2O + D-fructofuranose 1,6-bisphosphate(4-) <-> beta-D-fructofuranose 6-phosphate(2-) + phosphate | intracellular | 3.1.3.11 | Mycch_4062 or Mycch_1504 or Mycch_1833 | -
(S)-malate:NAD+ oxidoreductase (decarboxylating) | NAD(+) + (S)-malate <-> NADH(2-) + CO(2) + pyruvate | intracellular | 1.1.1.38, 1.1.1.39, 1.1.1.40, 4.1.1.3 | Mycch_3884 | -
phosphate:oxaloacetate carboxy-lyase (adding phosphate;phosphoenolpyruvate-forming) | H(+) + oxaloacetate + phosphate <-> CO(2) + H2O + phosphoenolpyruvate | intracellular | 4.1.1.31 | Mycch_2433 or Mycch_0190 | -
ATP:oxaloacetate carboxy-lyase (transphosphorylating;phosphoenolpyruvate-forming) | CO(2) + ADP + phosphoenolpyruvate <-> ATP + oxaloacetate | intracellular | 4.1.1.49 | Mycch_0190 or Mycch_2433 | -
L-Aspartate:2-oxoglutarate aminotransferase | oxaloacetate + L-glutamate <-> 2-oxoglutarate + L-aspartate(1-) | intracellular | 2.6.1.1 | Mycch_0394 | -
L-Alanine:2-oxoglutarate aminotransferase | pyruvate + L-glutamate <-> 2-oxoglutarate + L-alanine zwitterion | intracellular | 2.6.1.2 | Mycch_0394 or Mycch_2070 | -
Sedoheptulose 1,7-bisphosphate D-glyceraldehyde-3-phosphate-lyase | D-erythrose 4-phosphate(2-) + glycerone phosphate <-> sedoheptulose 1,7-bisphosphate(4-) | intracellular | 4.1.2.-, 4.1.2.13 | Mycch_0434 or Mycch_2588 | -
ATP:3-phospho-D-glycerate 1-phosphotransferase | 3-phosphonato-D-glyceroyl phosphate(4-) + ADP <-> 3-phospho-D-glycerate + ATP | intracellular | 2.7.2.3 | Mycch_2429 | -

Subsystem: Carbon fixation in photosynthetic organisms